One subsystem of Path2Models BMID000000142507, a genome-scale metabolic model of Candidatus Portiera aleyrodidarum BT-B-HRs: 17 reactions and 9 genes.
The model assigns no subsystems; reactions are grouped by the KEGG pathway of their KEGG reaction, so a group may be only a fragment of its pathway. Arrows are two-way because the pipeline did not curate directions.

1. L-threonine ammonia-lyase (2-oxobutanoate-forming), EC 4.3.1.19
   NH4(+) + 2-oxobutanoate <=> L-threonine zwitterion  (intracellular)
   Genes: ilvA [B186_022]

2. R03898, EC 4.2.1.35
   H2O + citraconate(2-) <=> D-erythro-3-methylmalate(2-)  (intracellular)
   Genes: leuD [B186_036] or leuC [B186_160]

3. (2R,3S)-3-methylmalate:NAD+ oxidoreductase, EC 1.1.1.85, 1.1.1.n5
   NADH(2-) + CO(2) + 2-oxobutanoate <=> D-erythro-3-methylmalate(2-) + NAD(+)  (intracellular)
   Genes: leuB [B186_037]

4. 3-Isopropylmalate:NAD+ oxidoreductase, EC 1.1.1.85
   H(+) + NADH(2-) + (2S)-2-isopropyl-3-oxosuccinate(2-) <=> NAD(+) + (2R,3S)-3-isopropylmalate(2-)  (intracellular)
   Genes: leuB [B186_037]

5. 3-Isopropylmalate hydro-lyase, EC 4.2.1.33
   (2R,3S)-3-isopropylmalate(2-) <=> 2-isopropylmaleate(2-) + H2O  (intracellular)
   Genes: leuD [B186_036] or leuC [B186_160]

6. 2-Isopropylmalate hydro-lyase, EC 4.2.1.33
   (2S)-2-isopropylmalate(2-) <=> 2-isopropylmaleate(2-) + H2O  (intracellular)
   Genes: leuD [B186_036] or leuC [B186_160]

7. 2-Acetolactate methylmutase, EC 1.1.1.86, 5.4.99.3
   3-hydroxy-3-methyl-2-oxobutanoate <=> 2-acetyllactate  (intracellular)
   Genes: ilvC [B186_289]

8. pyruvate:pyruvate acetaldehydetransferase (decarboxylating), EC 2.2.1.6, 4.1.3.18
   H(+) + 2 pyruvate <=> CO(2) + 2-acetyllactate  (intracellular)
   Genes: ilvB [B186_287] or ilvN [B186_288]

9. pyruvate:2-oxobutanoate acetaldehydetransferase (decarboxylating), EC 2.2.1.6, 4.1.3.18
   H(+) + 2-oxobutanoate + pyruvate <=> (S)-2-hydroxy-2-ethyl-3-oxobutanoate + CO(2)  (intracellular)
   Genes: ilvB [B186_287] or ilvN [B186_288]

10. (S)-2-Aceto-2-hydroxybutanoate:NADP+ oxidoreductase (isomerizing), EC 1.1.1.86, 5.4.99.3
   (S)-2-hydroxy-2-ethyl-3-oxobutanoate <=> (R)-3-hydroxy-3-methyl-2-oxopentanoate  (intracellular)
   Genes: ilvC [B186_289]

11. (R)-2,3-Dihydroxy-3-methylpentanoate:NADP+ oxidoreductase (isomerizing), EC 1.1.1.86
   H(+) + (R)-3-hydroxy-3-methyl-2-oxopentanoate + NADPH <=> (2R,3R)-2,3-dihydroxy-3-methylpentanoate + NADP(+)  (intracellular)
   Genes: ilvC [B186_289]

12. (R)-2,3-Dihydroxy-3-methylpentanoate hydro-lyase, EC 4.2.1.9
   H2O + (S)-3-methyl-2-oxovalerate <=> (2R,3R)-2,3-dihydroxy-3-methylpentanoate  (intracellular)
   Genes: ilvD [B186_047]

13. (R)-2,3-Dihydroxy-3-methylbutanoate:NADP+ oxidoreductase (isomerizing), EC 1.1.1.86
   H(+) + 3-hydroxy-3-methyl-2-oxobutanoate + NADPH <=> NADP(+) + 2,3-dihydroxy-3-methylbutanoate  (intracellular)
   Genes: ilvC [B186_289]

14. 2,3-Dihydroxy-3-methylbutanoate hydro-lyase, EC 4.2.1.9
   2,3-dihydroxy-3-methylbutanoate <=> H2O + 3-methyl-2-oxobutanoate  (intracellular)
   Genes: ilvD [B186_047]

15. acetyl-CoA:3-methyl-2-oxobutanoate C-acetyltransferase (thioester-hydrolysing, carboxymethyl-forming), EC 2.3.3.13, 4.1.3.12
   H2O + acetyl-CoA(4-) + 3-methyl-2-oxobutanoate <=> H(+) + CoA + (2S)-2-isopropylmalate(2-)  (intracellular)
   Genes: B186_RS00815 [B186_163]

16. R01652, EC 1.1.1.85
   H(+) + (2S)-2-isopropyl-3-oxosuccinate(2-) <=> CO(2) + 4-methyl-2-oxopentanoate  (intracellular)
   Genes: leuB [B186_037]

17. (R)-2-Methylmalate hydro-lyase, EC 4.2.1.35
   H2O + citraconate(2-) <=> D-citramalate(2-)  (intracellular)
   Genes: leuD [B186_036] or leuC [B186_160]

Subsystem: Valine, leucine and isoleucine biosynthesis